dTDP-L-daunosamine biosynthesis in Roseburia intestinalis
Subsystem of Generated by homology with MetaCyc database (JunGeng/Microbiota-D3), a genome-scale metabolic model of Roseburia intestinalis. It holds 3 reactions and 4 genes.

reaction | equation | compartment | EC | gene rule | PMID
glucose-1-phosphate thymidylyltransferase;dTDP-glucose pyrophosphorylase | alpha-D-glucopyranose 1-phosphate + H+ + dTTP -> dTDP-alpha-D-glucose + diphosphate | system | 2.7.7.24 | WP_006856690.1 | -
dTDP-glucose 4,6-dehydratase;dTDP-D-glucose 4,6-dehydratase;dTDP-glucose-4,6-dehydratase | dTDP-alpha-D-glucose -> dTDP-4-dehydro-6-deoxy-alpha-D-glucopyranose + H2O | system | 4.2.1.46 | WP_044998866.1 | -
dTDP-4-dehydro-6-deoxy-alpha-D-glucose 3,5-epimerase;dTDP-4-dehydrorhamnose 3,5-epimerase;dTDP-4-keto-6-deoxyglucose 3,5-epimerase;dTDP-4-dehydro-6-deoxy-glucose-3,5-epimerase;dTDP-alpha-L-rhamnose synthase | dTDP-4-dehydro-6-deoxy-alpha-D-glucopyranose -> dTDP-4-dehydro-beta-L-rhamnose | system | 5.1.3.13 | WP_006855951.1 or WP_006856689.1 | -